# Cardiolipin Biosynthesis CL(14:0/16:1(9Z)/16:1(9Z)/18:0) (SMP0274536)

Organism: Mus musculus
Category: Metabolite Pathway / Metabolic

## Summary
Cardiolipin (CL) is an important component of the inner mitochondrial membrane where it constitutes about 20% of the total lipid composition. It is essential for the optimal function of numerous enzymes that are involved in mitochondrial energy metabolism (Wikipedia). Cardiolipin biosynthesis occurs mainly in the mitochondria, but there also exists an alternative synthesis route for CDP-diacylglycerol that takes place in the endoplasmic reticulum. This second route may supplement this pathway. All membrane-localized enzymes are coloured dark green in the image. First, dihydroxyacetone phosphate (or glycerone phosphate) from glycolysis is used by the cytosolic enzyme glycerol-3-phosphate dehydrogenase [NAD(+)] to synthesize sn-glycerol 3-phosphate. Second, the mitochondrial outer membrane enzyme glycerol-3-phosphate acyltransferase esterifies an acyl-group to the sn-1 position of sn-glycerol 3-phosphate to form 1-acyl-sn-glycerol 3-phosphate (lysophosphatidic acid or LPA). Third, the enzyme 1-acyl-sn-glycerol-3-phosphate acyltransferase converts LPA into phosphatidic acid (PA or 1,2-diacyl-sn-glycerol 3-phosphate) by esterifying an acyl-group to the sn-2 position of the glycerol backbone. PA is then transferred to the inner mitochondrial membrane to continue cardiolipin synthesis. Fourth, magnesium-dependent phosphatidate cytidylyltransferase catalyzes the conversion of PA into CDP-diacylglycerol. Fifth, CDP-diacylglycerol--glycerol-3-phosphate 3-phosphatidyltransferase synthesizes phosphatidylglycerophosphate (PGP). Sixth, phosphatidylglycerophosphatase and protein-tyrosine phosphatase dephosphorylates PGP to form phosphatidylglycerol (PG). Last, cardiolipin synthase catalyzes the synthesis of cardiolipin by transferring a phosphatidyl group from a second CDP-diacylglycerol to PG. It requires a divalent metal cation cofactor.

## References
PMID 3027100, PMID 3755721, PMID 3015943, PMID 1721057, PMID 16682971, PMID 16141072